One subsystem of CC4414_CarveMe_Model (pramotec/GSMN_chlamy), a genome-scale metabolic model of an organism or community that the file does not name: 4 reactions and 5 genes.
The model file names no subsystems; reactions are grouped by the subsystem or pathway that their identifiers have in BiGG, VMH, KEGG or MetaCyc, so a group may be only a fragment of its pathway.

1. Arabinose reductase, EC 1.1.1.2, 1.1.1.21
   L-Arabinose + H+ + NADPH <-> L Arabinitol + NADP+  (cytosol)
   Genes: g12798_t1 or g6394_t1
   MetaNetX MNXR95911

2. FORAMD, EC 3.5.1.49
   Formamide + H2O -> Formate + Ammonium  (cytosol)
   Genes: g12821_t1 or g6452_t1
   Rhea 21948, 21949; KEGG R00524; MetaNetX MNXR99615

3. Methyl cis aconitase
   2-Methylcitrate <-> Methylisocitrate  (cytosol)
   MetaNetX MNXR95385

4. B phosphoglucomutase, EC 5.4.2.6
   Beta D glucose 6 phosphate <-> Beta D Glucose 1 phosphate  (cytosol)
   Genes: g1764_t1
   Rhea 20113, 20114; KEGG R02728; MetaNetX MNXR102549

Genes: g12798_t1, g6394_t1, g12821_t1, g6452_t1, g1764_t1

Subsystem: Carbohydrates and related molecules